AGORA 1.03 Schlesneria paludicola DSM 18645: Alanine and aspartate metabolism
Organism: Schlesneria paludicola DSM 18645
11 reactions and 16 genes.

1. Alanine glyoxylate aminotransferase (irreversible), EC 2.6.1.44
   L-alanine + glyoxylate → Glycine + pyruvate  (cytosol)
   Genes: g.24393.CDS.6670 and g.24393.CDS.6670

2. Alanine dehydrogenase (EC 1.4.1.1)
   L-alanine + Water + Nicotinamide adenine dinucleotide ⇌ proton + Nicotinamide adenine dinucleotide - reduced + Ammonium + pyruvate  (cytosol)
   Genes: g.24393.CDS.990

3. Alanine Racemase, EC 5.1.1.1
   L-alanine ⇌ D-alanine  (cytosol)

4. D-alanine--D-alanine ligase (EC 6.3.2.4)
   2 D-alanine + ATP → ADP + D-Alanyl-D-alanine + proton + hydrogenphosphate  (cytosol)
   Genes: unknown gene

5. D-Amino acid dehydrogenase, EC 1.4.99.1
   D-alanine + Flavin adenine dinucleotide oxidized + Water → Flavin adenine dinucleotide reduced + Ammonium + pyruvate  (cytosol)
   Genes: g.24393.CDS.4940

6. N-Acetyl-L-Aspartate Amidohydrolase, EC 3.5.1.14, 3.5.1.15
   N-acetyl-L-aspartate(2-) + Water → acetate + L-aspartate(1-)  (cytosol)
   Genes: g.24393.CDS.4392

7. Argininosuccinate Synthase, EC 6.3.4.5
   L-aspartate(1-) + ATP + L-citrulline → AMP + N(omega)-(L-Arginino)succinate + proton + Diphosphate  (cytosol)
   Genes: 1123242.3.peg.8544

8. Argininosuccinate Lyase, EC 4.3.2.1
   N(omega)-(L-Arginino)succinate ⇌ L-argininium(1+) + Fumarate  (cytosol)
   Genes: 1123242.3.peg.256

9. Asparagine Synthase (Glutamine-Hydrolysing), EC 6.3.5.4
   L-aspartate(1-) + ATP + L-glutamine + Water → AMP + L-asparagine + L-glutamate(1-) + proton + Diphosphate  (cytosol)
   Genes: 1123242.3.peg.2025 or 1123242.3.peg.8106 or 1123242.3.peg.8169

10. Aspartate Transaminase, EC 2.6.1.1
   2-Oxoglutarate + L-aspartate(1-) ⇌ L-glutamate(1-) + Oxaloacetate  (cytosol)
   Genes: 1123242.3.peg.2568 or 1123242.3.peg.3992 or 1123242.3.peg.4574 or 1123242.3.peg.6001 or 1123242.3.peg.6711 or 1123242.3.peg.7893

11. L-aspartase, EC 4.3.1.1
   L-aspartate(1-) → Fumarate + Ammonium  (cytosol)
   Genes: 1123242.3.peg.2018